# De Novo Triacylglycerol Biosynthesis TG(16:0/18:0/22:5(4Z,7Z,10Z,13Z,16Z)) (SMP0073941, PW074957)

Organism: Bos taurus
Category: Metabolic

## Summary
A triglyceride (TG, triacylglycerol, TAG, or triacylglyceride) is an ester derived from glycerol and three fatty acids. Triglycerides are the main constituents of body fat in humans and other animals, as well as vegetable fat. They are also present in the blood to enable the bidirectional transference of adipose fat and blood glucose from the liver, and are a major component of human skin oils (Wikipedia). De novo biosynthesis of triglycerides is also known as the phosphatidic acid pathway, and it is mainly associated with the liver and adipose tissue. All membrane-localized enzymes are coloured dark green in the image. First, dihydroxyacetone phosphate (or glycerone phosphate) from glycolysis is used by the cytosolic enzyme glycerol-3-phosphate dehydrogenase [NAD(+)] to synthesize sn-glycerol 3-phosphate. Second, the mitochondrial outer membrane enzyme glycerol-3-phosphate acyltransferase esterifies an acyl-group to the sn-1 position of sn-glycerol 3-phosphate to form 1-acyl-sn-glycerol 3-phosphate (lysophosphatidic acid or LPA). The next three steps are localized to the endoplasmic reticulum membrane. The enzyme 1-acyl-sn-glycerol-3-phosphate acyltransferase converts LPA into phosphatidic acid (1,2-diacyl-sn-glycerol 3-phosphate) by esterifying an acyl-group to the sn-2 position of the glycerol backbone. Next, magnesium-dependent phosphatidate phosphatase catalyzes the conversion of phosphatidic acid into diacylglycerol. Last, the enzyme diacylglycerol O-acyltransferase synthesizes triacylglycerol from diacylglycerol and a fatty acyl-CoA.

## Reactions
1. NADH + Dihydroxyacetone phosphate + Hydrogen Ion => NAD + Glycerol 3-phosphate; catalysed by Glycerol-3-phosphate dehydrogenase [NAD(+)], cytoplasmic (GPD1)
2. Palmityl-CoA + Glycerol 3-phosphate => Coenzyme A + LPA(16:0/0:0); catalysed by Dihydroxyacetone phosphate acyltransferase (GNPAT)
3. Transport: LPA(16:0/0:0) [Mitochondrial Outer Membrane] => LPA(16:0/0:0) [Endoplasmic Reticulum Membrane]
4. Stearoyl-CoA + LPA(16:0/0:0) => Coenzyme A + PA(16:0/18:0); catalysed by 1-acyl-sn-glycerol-3-phosphate acyltransferase alpha (AGPAT1)
5. Water + PA(16:0/18:0) => DG(16:0/18:0/0:0) + Phosphate; catalysed by Lipin 1 (LPIN1)
6. Osbondoyl-CoA + DG(16:0/18:0/0:0) => Coenzyme A + TG(16:0/18:0/22:5(4Z,7Z,10Z,13Z,16Z)); catalysed by Diacylglycerol O-acyltransferase 1 (DGAT1)

## Linked pathways
Glycolysis via Dihydroxyacetone phosphate

## Proteins
Glycerol-3-phosphate dehydrogenase [NAD(+)], cytoplasmic (GPD1, Q5EA88); Dihydroxyacetone phosphate acyltransferase (GNPAT, A4IF87); Lipin 1 (LPIN1, E1BPE8); Diacylglycerol O-acyltransferase 1 (DGAT1, Q8MK44); 1-acyl-sn-glycerol-3-phosphate acyltransferase alpha (AGPAT1, Q95JH2)

## Metabolites
Coenzyme A; DG(16:0/18:0/0:0); Dihydroxyacetone phosphate; Glycerol 3-phosphate; Hydrogen Ion; LPA(16:0/0:0); NAD; NADH; Osbondoyl-CoA; PA(16:0/18:0); Palmityl-CoA; Phosphate; Stearoyl-CoA; TG(16:0/18:0/22:5(4Z,7Z,10Z,13Z,16Z)); Water